Microbial metabolism in diverse environments - Bradyrhizobium ottawaense (part 2 of 3)
KEGG pathway bot01120
Organism: Bradyrhizobium ottawaense (Prokaryotes > Bacteria > Alphaproteobacteria > Bradyrhizobium)
Genes are placed on KEGG's reference pathway by orthology. The organism may not use every step.

Further reactions:
* 2-Oxoadipate <=> (R)-2-Hydroxyglutarate. 2-Oxoadipate + Oxygen <=> (R)-2-Hydroxyglutarate + CO2 (R13011, EC 1.13.11.93). Catalysed by 2-oxoadipate dioxygenase/decarboxylase: CIT37_35625.
* trans-Cinnamate <=> cis-3-(3-Carboxyethenyl)-3,5-cyclohexadiene-1,2-diol. trans-Cinnamate + Oxygen + NADH + H+ <=> cis-3-(3-Carboxyethenyl)-3,5-cyclohexadiene-1,2-diol + NAD+ (R06783, EC 1.14.12.19). Catalysed by 3-phenylpropionate/trans-cinnamate dioxygenase ferredoxin reductase component: CIT37_39405.
* trans-3-Hydroxycinnamate <=> trans-2,3-Dihydroxycinnamate. trans-3-Hydroxycinnamate + Oxygen + NADH + H+ <=> trans-2,3-Dihydroxycinnamate + H2O + NAD+ (R06787, EC 1.14.13.127). Catalysed by 3-(3-hydroxy-phenyl)propionate hydroxylase: CIT37_12725, CIT37_27920, CIT37_40160.
* Acetate <=> Acetyl-CoA. ATP + Acetate + CoA <=> AMP + Diphosphate + Acetyl-CoA (R00235, EC 6.2.1.1). Catalysed by acetyl-CoA synthetase: acs (CIT37_11545), CIT37_18395, CIT37_34195.
* 10-Formyltetrahydrofolate <=> 5,10-Methenyltetrahydrofolate. 5,10-Methenyltetrahydrofolate + H2O <=> 10-Formyltetrahydrofolate + H+ (R01655, EC 3.5.4.9). Catalysed by methylenetetrahydrofolate dehydrogenase (NADP+) / methenyltetrahydrofolate cyclohydrolase: folD (CIT37_11685), folD (CIT37_38010).
* 5,10-Methenyltetrahydrofolate <=> 5,10-Methylenetetrahydrofolate. 5,10-Methylenetetrahydrofolate + NADP+ <=> 5,10-Methenyltetrahydrofolate + NADPH (R01220, EC 1.5.1.5). Catalysed by methylenetetrahydrofolate dehydrogenase (NADP+) / methenyltetrahydrofolate cyclohydrolase: folD.
* 5,10-Methylenetetrahydrofolate <=> 5-Methyltetrahydrofolate. 5-Methyltetrahydrofolate + NAD+ <=> 5,10-Methylenetetrahydrofolate + NADH + H+ (R07168, EC 1.5.1.54). Catalysed by methylenetetrahydrofolate reductase (NADH): metF (CIT37_06395).
* (2R)-3-Sulfolactate <=> 3-Sulfopyruvate. (2R)-3-Sulfolactate + NAD+ <=> 3-Sulfopyruvate + NADH + H+ (R07136, EC 1.1.1.37). Catalysed by malate dehydrogenase: mdh.
* D-Galactonate <=> 2-Dehydro-3-deoxy-D-galactonate. D-Galactonate <=> 2-Dehydro-3-deoxy-D-galactonate + H2O (R03033, EC 4.2.1.6). Catalysed by galactonate dehydratase: CIT37_27960.
* L-Xylulose 5-phosphate <=> L-Ribulose 5-phosphate. L-Ribulose 5-phosphate <=> L-Xylulose 5-phosphate (R03244, EC 5.1.3.22). Catalysed by L-ribulose-5-phosphate 3-epimerase: CIT37_24395.
* 3-Oxopropanoate <=> Acetyl-CoA. 3-Oxopropanoate + CoA + NAD+ <=> Acetyl-CoA + CO2 + NADH + H+ (R00705, EC 1.2.1.18, 1.2.1.27). Catalysed by malonate-semialdehyde dehydrogenase (acetylating) / methylmalonate-semialdehyde dehydrogenase: CIT37_34215.
* 3-Oxopropanoate <=> Acetyl-CoA. 3-Oxopropanoate + CoA + NADP+ <=> Acetyl-CoA + CO2 + NADPH + H+ (R00706, EC 1.2.1.18). Catalysed by malonate-semialdehyde dehydrogenase (acetylating) / methylmalonate-semialdehyde dehydrogenase: CIT37_34215.
* Oxaloacetate <=> Phosphoenolpyruvate. ATP + Oxaloacetate <=> ADP + Phosphoenolpyruvate + CO2 (R00341, EC 4.1.1.49). Catalysed by phosphoenolpyruvate carboxykinase (ATP): CIT37_15820.
* Phthalate <=> cis-4,5-Dihydroxycyclohexa-1(6),2-diene-1,2-dicarboxylate. Phthalate + Oxygen + NADH + H+ <=> cis-4,5-Dihydroxycyclohexa-1(6),2-diene-1,2-dicarboxylate + NAD+ (R03630, EC 1.14.12.7). Catalysed by phthalate 4,5-dioxygenase: CIT37_09645.
* Methanol <=> Formaldehyde. Methanol + 2 Ferricytochrome cL <=> Formaldehyde + 2 Ferrocytochrome cL + 2 H+ (R01146, EC 1.1.2.10). Catalysed by lanthanide-dependent methanol dehydrogenase: xoxF5 (CIT37_23165).
* Thiosulfate <=> Sulfate. Thiosulfate + 5 H2O + 8 Ferricytochrome c <=> 2 Sulfate + 8 Ferrocytochrome c + 10 H+ (R10151). Catalysed by L-cysteine S-thiosulfotransferase: soxA (CIT37_09245), soxA (CIT37_36645), soxA (CIT37_39955); L-cysteine S-thiosulfotransferase: soxX (CIT37_09230), soxX (CIT37_36660), soxX (CIT37_39940); S-sulfosulfanyl-L-cysteine sulfohydrolase: soxB (CIT37_09255), soxB (CIT37_36640); sulfane dehydrogenase subunit SoxC: soxC (CIT37_36635); sulfur-oxidizing protein SoxY: soxY (CIT37_09235), CIT37_23260, soxY (CIT37_36655), CIT37_39945; sulfur-oxidizing protein SoxZ: soxZ (CIT37_09240), soxZ (CIT37_36650), soxZ (CIT37_39950); S-disulfanyl-L-cysteine oxidoreductase SoxD: CIT37_36630.
* Hydrogen sulfide <=> Sulfur. Hydrogen sulfide + 2 Ferricytochrome c <=> Sulfur + 2 Ferrocytochrome c + 2 H+ (R09499, EC 1.8.2.3). Catalysed by sulfide dehydrogenase [flavocytochrome c] flavoprotein chain: CIT37_39935.
* (Z)-But-2-ene-1,2,3-tricarboxylate <=> (2S,3R)-3-Hydroxybutane-1,2,3-tricarboxylate. (2S,3R)-3-Hydroxybutane-1,2,3-tricarboxylate <=> (Z)-But-2-ene-1,2,3-tricarboxylate + H2O (R04425, EC 4.2.1.99). Catalysed by aconitate hydratase A / 2-methylisocitrate dehydratase: acnA.
* Acetaldehyde <=> Acetate. Acetaldehyde + NAD+ + H2O <=> Acetate + NADH + H+ (R00710, EC 1.2.1.3). Catalysed by aldehyde dehydrogenase (NAD+): CIT37_17205, CIT37_39485.
* Acetate <=> Acetyl-CoA. ATP + Acetate + CoA <=> ADP + Acetyl-CoA + Orthophosphate (R00229, EC 6.2.1.13). Catalysed by acetate---CoA ligase (ADP-forming): CIT37_08260, CIT37_14100.
* Acetaldehyde <=> Acetate. Acetaldehyde + NADP+ + H2O <=> Acetate + NADPH + H+ (R00711, EC 1.2.1.-). Catalysed by aldehyde dehydrogenase: adh (CIT37_30245).
* Acetylene <=> Ethylene. Acetylene + Reduced ferredoxin + 2 H+ + ATP + H2O <=> Ethylene + Oxidized ferredoxin + ADP + Orthophosphate (R05496, EC 1.18.6.1). Catalysed by nitrogenase molybdenum-iron protein alpha chain: nifD (CIT37_04875); nitrogenase iron protein NifH: nifH (CIT37_04730); nitrogenase molybdenum-iron protein beta chain: nifK (CIT37_04870).
* Glycolate <=> Glyoxylate. Glycolate + NADP+ <=> Glyoxylate + NADPH + H+ (R00465, EC 1.1.1.79). Catalysed by glyoxylate/hydroxypyruvate reductase: CIT37_19260, CIT37_21060.
* Glycolate <=> Glyoxylate. Glycolate + Oxygen <=> Glyoxylate + Hydrogen peroxide (R00475, EC 1.1.3.15). Catalysed by glycolate dehydrogenase FAD-linked subunit: CIT37_17485; glycolate dehydrogenase FAD-binding subunit: CIT37_17490; glycolate dehydrogenase iron-sulfur subunit: glcF (CIT37_17495).
* Glycolate <=> Glyoxylate. Glycolate + Acceptor <=> Glyoxylate + Reduced acceptor (R00476, EC 1.1.99.14). Catalysed by glycolate dehydrogenase FAD-linked subunit: CIT37_17485; glycolate dehydrogenase FAD-binding subunit: CIT37_17490; glycolate dehydrogenase iron-sulfur subunit: glcF.
* Glycolate <=> Glyoxylate. Glycolate + NAD+ <=> Glyoxylate + NADH + H+ (R00717, EC 1.1.1.26). Catalysed by glyoxylate reductase: CIT37_10420.
* Fumarate + Acetoacetate <=> 4-Fumarylacetoacetate. Acetoacetate + Fumarate <=> 4-Fumarylacetoacetate + H2O (R01364, EC 3.7.1.2). Catalysed by fumarylacetoacetase: fahA (CIT37_12745).
* (S)-Malate <=> Glyoxylate. (S)-Malate + CoA <=> Acetyl-CoA + H2O + Glyoxylate (R00472, EC 2.3.3.9). Catalysed by malate synthase: CIT37_06105.
* Pyruvate <=> Phosphoenolpyruvate. ATP + Pyruvate <=> ADP + Phosphoenolpyruvate (R00200, EC 2.7.1.40). Catalysed by pyruvate kinase: pyk (CIT37_19450).
* Pyruvate <=> Acetyl-CoA. Pyruvate + CoA + NAD+ <=> Acetyl-CoA + CO2 + NADH + H+ (R00209, EC 1.2.1.104). Catalysed by pyruvate dehydrogenase E1 component subunit alpha: pdhA (CIT37_30250); pyruvate dehydrogenase E1 component subunit beta: CIT37_30255; pyruvate dehydrogenase E1 component: mdeB (CIT37_06835), CIT37_39490, aceE (CIT37_42070); dihydrolipoyl dehydrogenase: lpdA (CIT37_06825), lpdA (CIT37_12205), lpdA (CIT37_30280), lpdA (CIT37_35895); pyruvate dehydrogenase E2 component (dihydrolipoyllysine-residue acetyltransferase): CIT37_06830, CIT37_30270, CIT37_35900.
* Pyruvate + Succinate semialdehyde <=> 2,4-Dihydroxyhept-2-enedioate. Succinate semialdehyde + Pyruvate <=> 2,4-Dihydroxyhept-2-enedioate (R01647, EC 4.1.2.52). Catalysed by 4-hydroxy-2-oxoheptanedioate aldolase: CIT37_25815, CIT37_38725.
* Succinate semialdehyde <=> Succinate. Succinate semialdehyde + NAD+ + H2O <=> Succinate + NADH + H+ (R00713, EC 1.2.1.16). Catalysed by succinate-semialdehyde dehydrogenase / glutarate-semialdehyde dehydrogenase: CIT37_03935, CIT37_10205.
* Succinate semialdehyde <=> Succinate. Succinate semialdehyde + NADP+ + H2O <=> Succinate + NADPH + H+ (R00714, EC 1.2.1.16, 1.2.1.79). Catalysed by succinate-semialdehyde dehydrogenase / glutarate-semialdehyde dehydrogenase: CIT37_03935, CIT37_10205.
* (S)-3-Hydroxybutanoyl-CoA <=> Acetoacetyl-CoA. (S)-3-Hydroxybutanoyl-CoA + NADP+ <=> Acetoacetyl-CoA + NADPH + H+ (R01976, EC 1.1.1.157). Catalysed by 3-hydroxybutyryl-CoA dehydrogenase: CIT37_16480, CIT37_23115, CIT37_23845.
* 4-Methylcatechol <=> 3-Methyl-cis,cis-hexadienedioate. 4-Methylcatechol + Oxygen <=> 3-Methyl-cis,cis-hexadienedioate (R05299, EC 1.13.11.1). Catalysed by catechol 1,2-dioxygenase: CIT37_09710.
* 3-Methyl-cis,cis-hexadienedioate <=> 3-Methylmuconolactone (R09229, EC 5.5.1.1). Catalysed by muconate cycloisomerase: CIT37_08420.
* L-Glutamate <=> L-Glutamine. 2 L-Glutamate + NADP+ <=> L-Glutamine + 2-Oxoglutarate + NADPH + H+ (R00114, EC 1.4.1.13). Catalysed by glutamate synthase (NADPH) large chain: gltB; glutamate synthase (NADPH) small chain: CIT37_17005.
* 2-Oxoglutarate <=> Succinyl-CoA. 2-Oxoglutarate + CoA + NAD+ <=> Succinyl-CoA + CO2 + NADH + H+ (R08549, EC 1.2.1.105). Catalysed by 2-oxoglutarate dehydrogenase E1 component: CIT37_12190; dihydrolipoyl dehydrogenase: lpdA; 2-oxoglutarate dehydrogenase E2 component (dihydrolipoamide succinyltransferase): odhB (CIT37_12195).
* 4-Aminobutanoate <=> Succinate semialdehyde. 4-Aminobutanoate + Pyruvate <=> Succinate semialdehyde + L-Alanine (R10178, EC 2.6.1.96). Catalysed by 4-aminobutyrate---pyruvate transaminase: CIT37_05140, CIT37_33355.
* L-Glutamate <=> L-Glutamyl-tRNA(Glu). tRNA(Glu) + L-Glutamate + ATP <=> L-Glutamyl-tRNA(Glu) + Diphosphate + AMP (R05578, EC 6.1.1.17). Catalysed by glutamyl-tRNA synthetase: gltX (CIT37_30000).
* (S)-4-Amino-5-oxopentanoate <=> 5-Aminolevulinate. 5-Aminolevulinate <=> (S)-4-Amino-5-oxopentanoate (R02272, EC 5.4.3.8). Catalysed by glutamate-1-semialdehyde 2,1-aminomutase: CIT37_21450.
* 5-Aminolevulinate <=> Porphobilinogen. 2 5-Aminolevulinate <=> Porphobilinogen + 2 H2O (R00036, EC 4.2.1.24). Catalysed by porphobilinogen synthase: hemB (CIT37_28945).
* Porphobilinogen <=> Hydroxymethylbilane. 4 Porphobilinogen + H2O <=> Hydroxymethylbilane + 4 Ammonia (R00084, EC 2.5.1.61). Catalysed by hydroxymethylbilane synthase: hemC (CIT37_00645).
* Hydroxymethylbilane <=> Uroporphyrinogen III. Hydroxymethylbilane <=> Uroporphyrinogen III + H2O (R03165, EC 4.2.1.75). Catalysed by uroporphyrinogen-III synthase: CIT37_11585, CIT37_24510.
* Uroporphyrinogen III <=> Precorrin 2. 2 S-Adenosyl-L-methionine + Uroporphyrinogen III <=> 2 S-Adenosyl-L-homocysteine + Precorrin 2 (R03194, EC 2.1.1.107). Catalysed by uroporphyrin-III C-methyltransferase / precorrin-2 dehydrogenase / sirohydrochlorin ferrochelatase: cysG (CIT37_06090); uroporphyrin-III C-methyltransferase: cobA (CIT37_37195).
* Precorrin 2 <=> Sirohydrochlorin. Precorrin 2 + NAD+ <=> Sirohydrochlorin + NADH + H+ (R03947, EC 1.3.1.76). Catalysed by uroporphyrin-III C-methyltransferase / precorrin-2 dehydrogenase / sirohydrochlorin ferrochelatase: cysG.
* Isocitrate <=> Glyoxylate. Isocitrate <=> Succinate + Glyoxylate (R00479, EC 4.1.3.1). Catalysed by isocitrate/methylisocitrate lyase: CIT37_00355.
* 3-Phospho-D-glycerate <=> 3-Phosphonooxypyruvate. 3-Phospho-D-glycerate + NAD+ <=> 3-Phosphonooxypyruvate + NADH + H+ (R01513, EC 1.1.1.95). Catalysed by D-3-phosphoglycerate dehydrogenase / 2-oxoglutarate reductase: serA (CIT37_08075), serA (CIT37_18230), CIT37_19850, CIT37_21855, CIT37_31100, CIT37_37615, CIT37_39015.
* D-Fructose 6-phosphate <=> D-Erythrose 4-phosphate. D-Fructose 6-phosphate + Orthophosphate <=> Acetyl phosphate + D-Erythrose 4-phosphate + H2O (R00761, EC 4.1.2.22). Catalysed by xylulose-5-phosphate/fructose-6-phosphate phosphoketolase: CIT37_41135.
* D-Ribose 5-phosphate <=> 5-Phospho-alpha-D-ribose 1-diphosphate. ATP + D-Ribose 5-phosphate <=> AMP + 5-Phospho-alpha-D-ribose 1-diphosphate (R01049, EC 2.7.6.1). Catalysed by ribose-phosphate pyrophosphokinase: CIT37_17945, CIT37_37940.
* D-Lysine <=> 6-Amino-2-oxohexanoate. D-Lysine + 2-Oxo acid <=> 6-Amino-2-oxohexanoate + D-Amino acid (R02851, EC 2.6.1.21). Catalysed by D-alanine transaminase: CIT37_17260.
* L-Serine <=> O-Acetyl-L-serine. L-Serine + Acetyl-CoA <=> O-Acetyl-L-serine + CoA (R00586, EC 2.3.1.30). Catalysed by serine O-acetyltransferase: CIT37_19350, cysE (CIT37_26435).
* Hydrogen sulfide + O-Acetyl-L-serine <=> Acetate + L-Cysteine. O-Acetyl-L-serine + Hydrogen sulfide <=> L-Cysteine + Acetate (R00897, EC 2.5.1.47). Catalysed by cysteine synthase: CIT37_13545, cysK (CIT37_30720), CIT37_31715.
* L-Serine <=> 5,10-Methylenetetrahydromethanopterin. L-Serine + 5,6,7,8-Tetrahydromethanopterin <=> 5,10-Methylenetetrahydromethanopterin + Glycine + H2O (R09099, EC 2.1.2.1). Catalysed by glycine hydroxymethyltransferase: glyA.
* 2-Phospho-D-glycerate <=> 3-Phospho-D-glycerate (R01518, EC 5.4.2.11). Catalysed by 2,3-bisphosphoglycerate-dependent phosphoglycerate mutase: CIT37_10950.
* alpha-D-Glucose 6-phosphate <=> beta-D-Fructose 6-phosphate (R02740, EC 5.3.1.9). Catalysed by transaldolase / glucose-6-phosphate isomerase: CIT37_20840.
* Homogentisate <=> 4-Maleylacetoacetate. Homogentisate + Oxygen <=> 4-Maleylacetoacetate (R02519, EC 1.13.11.5). Catalysed by homogentisate 1,2-dioxygenase: hmgA (CIT37_12740).
* 4-Maleylacetoacetate <=> 4-Fumarylacetoacetate (R03181, EC 5.2.1.2). Catalysed by maleylacetoacetate isomerase: maiA (CIT37_14260).
* Benzene-1,2,4-triol <=> 2-Maleylacetate. Benzene-1,2,4-triol + Oxygen <=> 2-Maleylacetate (R03891, EC 1.13.11.37). Catalysed by hydroxyquinol 1,2-dioxygenase: CIT37_37020, CIT37_39575.
* Benzene-1,2,4-triol <=> 3-Hydroxy-cis,cis-muconate. Benzene-1,2,4-triol + Oxygen <=> 3-Hydroxy-cis,cis-muconate (R04061, EC 1.13.11.37). Catalysed by hydroxyquinol 1,2-dioxygenase: CIT37_37020, CIT37_39575.
* 2,5-Dihydroxybenzoate <=> Maleylpyruvate. 2,5-Dihydroxybenzoate + Oxygen <=> Maleylpyruvate (R02656, EC 1.13.11.4). Catalysed by gentisate 1,2-dioxygenase: gtdA (CIT37_14255).
* 3-Fumarylpyruvate <=> Fumarate + Pyruvate. 3-Fumarylpyruvate + H2O <=> Fumarate + Pyruvate (R01085, EC 3.7.1.20). Catalysed by fumarylpyruvate hydrolase: CIT37_20685, CIT37_24625.
* 4-Hydroxybenzoate <=> Phenol. 4-Hydroxybenzoate <=> Phenol + CO2 (R01238, EC 4.1.1.61). Catalysed by flavin prenyltransferase: CIT37_22705, CIT37_36565.
* Phenol <=> Catechol. Phenol + Oxygen + NADPH + H+ <=> Catechol + NADP+ + H2O (R00815, EC 1.14.13.7). Catalysed by phenol 2-monooxygenase (NADPH): CIT37_32895.
* 3,4-Dihydroxybenzoate <=> 3-Carboxy-cis,cis-muconate. 3,4-Dihydroxybenzoate + Oxygen <=> 3-Carboxy-cis,cis-muconate (R01631, EC 1.13.11.3). Catalysed by protocatechuate 3,4-dioxygenase, alpha subunit: pcaG (CIT37_01375), pcaG (CIT37_09700); protocatechuate 3,4-dioxygenase, beta subunit: pcaH (CIT37_01380), pcaH (CIT37_09705).
* Formate <=> CO2. Formate + NAD+ <=> H+ + CO2 + NADH (R00519, EC 1.17.1.9). Catalysed by formate dehydrogenase major subunit: fdhF (CIT37_01450), CIT37_36310, fdhF (CIT37_37840); formate dehydrogenase iron-sulfur subunit: fdh3B (CIT37_36305), CIT37_37835; formate dehydrogenase subunit delta: CIT37_37850; formate dehydrogenase subunit gamma: CIT37_36300, CIT37_37830; formate dehydrogenase beta subunit: CIT37_01455.
* 4-Hydroxybenzoate <=> 3,4-Dihydroxybenzoate. 4-Hydroxybenzoate + Oxygen + NADPH + H+ <=> 3,4-Dihydroxybenzoate + NADP+ + H2O (R01298, EC 1.14.13.2). Catalysed by p-hydroxybenzoate 3-monooxygenase: pobA (CIT37_01360), pobA (CIT37_06540).
* 4-Hydroxybenzoate <=> 4-Hydroxybenzoyl-CoA. ATP + 4-Hydroxybenzoate + CoA <=> AMP + Diphosphate + 4-Hydroxybenzoyl-CoA (R01300, EC 6.2.1.27). Catalysed by 4-hydroxybenzoate-CoA ligase: CIT37_08890.
* Benzoyl-CoA <=> 2,3-Epoxy-2,3-dihydrobenzoyl-CoA. Benzoyl-CoA + NADPH + H+ + Oxygen <=> 2,3-Epoxy-2,3-dihydrobenzoyl-CoA + NADP+ + H2O (R09555, EC 1.14.13.208). Catalysed by benzoyl-CoA 2,3-epoxidase subunit B: boxB (CIT37_08870).
* 4-Hydroxybenzoate <=> 4-Hydroxybenzoyl-CoA. 4-Hydroxybenzoyl-CoA + H2O <=> 4-Hydroxybenzoate + CoA (R01301, EC 3.1.2.23). Catalysed by 4-hydroxybenzoyl-CoA thioesterase: CIT37_06585.
* Benzoate <=> Benzoyl-CoA. ATP + Benzoate + CoA <=> AMP + Diphosphate + Benzoyl-CoA (R01422, EC 6.2.1.25). Catalysed by 4-hydroxybenzoate-CoA ligase: CIT37_08890.
* 2,3-Dihydroxytoluene <=> 2-Hydroxy-6-keto-2,4-heptadienoate. 2,3-Dihydroxytoluene + Oxygen <=> 2-Hydroxy-6-keto-2,4-heptadienoate (R04089, EC 1.13.11.2). Catalysed by catechol 2,3-dioxygenase: CIT37_09205, CIT37_18730.
* 6-Hydroxynicotinate <=> 6-Oxo-1,4,5,6-tetrahydronicotinate. 6-Hydroxynicotinate + Reduced ferredoxin <=> 6-Oxo-1,4,5,6-tetrahydronicotinate + Oxidized ferredoxin (R03164, EC 1.3.7.1). Catalysed by 6-hydroxynicotinate reductase: CIT37_34795.
* 6-Oxo-1,4,5,6-tetrahydronicotinate <=> 2-Formylglutarate. 6-Oxo-1,4,5,6-tetrahydronicotinate + 2 H2O <=> 2-Formylglutarate + Ammonia (R07984, EC 3.5.2.18). Catalysed by enamidase: CIT37_34745.
* Formaldehyde <=> S-(Hydroxymethyl)glutathione. Glutathione + Formaldehyde <=> S-(Hydroxymethyl)glutathione (R06982, EC 4.4.1.22). Catalysed by S-(hydroxymethyl)glutathione synthase: gfa (CIT37_23150).
* S-(Hydroxymethyl)glutathione <=> S-Formylglutathione. S-(Hydroxymethyl)glutathione + NAD+ <=> S-Formylglutathione + NADH + H+ (R06983, EC 1.1.1.284). Catalysed by S-(hydroxymethyl)glutathione dehydrogenase / alcohol dehydrogenase: CIT37_07155, CIT37_08235, CIT37_23155.
* S-Formylglutathione <=> Formate. S-Formylglutathione + H2O <=> Formate + Glutathione (R00527, EC 3.1.2.12). Catalysed by S-formylglutathione hydrolase: fghA (CIT37_23320).
* 3-Cresol <=> 2,3-Dihydroxytoluene. 3-Cresol + Oxygen + NADPH + H+ <=> 2,3-Dihydroxytoluene + NADP+ + H2O (R03566, EC 1.14.13.7). Catalysed by phenol 2-monooxygenase (NADPH): CIT37_32895.
* D-Gluconic acid <=> 6-Phospho-D-gluconate. ATP + D-Gluconic acid <=> ADP + 6-Phospho-D-gluconate (R01737, EC 2.7.1.12). Catalysed by gluconokinase: CIT37_20820.
* 2-Dehydro-3-deoxy-D-gluconate <=> (4S)-4,6-Dihydroxy-2,5-dioxohexanoate. 2-Dehydro-3-deoxy-D-gluconate + NAD+ <=> (4S)-4,6-Dihydroxy-2,5-dioxohexanoate + NADH + H+ (R01542, EC 1.1.1.127). Catalysed by 2-dehydro-3-deoxy-D-gluconate 5-dehydrogenase: CIT37_32415.
* L-Aspartate 4-semialdehyde <=> (2S,4S)-4-Hydroxy-2,3,4,5-tetrahydrodipicolinate. L-Aspartate 4-semialdehyde + Pyruvate <=> (2S,4S)-4-Hydroxy-2,3,4,5-tetrahydrodipicolinate + H2O (R10147, EC 4.3.3.7). Catalysed by 4-hydroxy-tetrahydrodipicolinate synthase: CIT37_08095, dapA (CIT37_18320), CIT37_18735, CIT37_27650, dapA (CIT37_28745), CIT37_34550, CIT37_35720.
* 2-Oxohept-3-enedioate <=> 2,4-Dihydroxyhept-2-enedioate. 2-Oxohept-3-enedioate + H2O <=> 2,4-Dihydroxyhept-2-enedioate (R04132, EC 4.2.1.-). Catalysed by 2-oxo-hept-3-ene-1,7-dioate hydratase: hpaH (CIT37_07890), hpaH (CIT37_38735).
* Pimeloyl-CoA <=> 6-Carboxyhex-2-enoyl-CoA. Pimeloyl-CoA + NAD+ <=> 6-Carboxyhex-2-enoyl-CoA + NADH + H+ (R05311, EC 1.3.1.62). Catalysed by pimeloyl-CoA dehydrogenase small subunit: pimD (CIT37_06435).
* 3-Hydroxypimeloyl-CoA <=> 3-Oxopimeloyl-CoA. 3-Hydroxypimeloyl-CoA + NAD+ <=> 3-Oxopimeloyl-CoA + NADH + H+ (R05305, EC 1.1.1.35). Catalysed by 3-hydroxyacyl-CoA dehydrogenase / enoyl-CoA hydratase / 3-hydroxybutyryl-CoA epimerase: CIT37_00490, CIT37_15900; 3-hydroxyacyl-CoA dehydrogenase: CIT37_06455.
* 3-Oxopimeloyl-CoA <=> Glutaryl-CoA. 3-Oxopimeloyl-CoA + CoA <=> Glutaryl-CoA + Acetyl-CoA (R05586, EC 2.3.1.16). Catalysed by acetyl-CoA acyltransferase: CIT37_06445, CIT37_16720, CIT37_18235, CIT37_35480, CIT37_36390.
* Xanthine <=> Urate. Xanthine + NAD+ + H2O <=> Urate + NADH + H+ (R02103, EC 1.17.1.4). Catalysed by xanthine dehydrogenase YagR molybdenum-binding subunit: CIT37_00600, CIT37_01825; xanthine dehydrogenase YagS FAD-binding subunit: CIT37_00605, CIT37_01830; xanthine dehydrogenase small subunit: CIT37_22775; xanthine dehydrogenase YagT iron-sulfur-binding subunit: CIT37_00610, CIT37_01835.
* (S)-Allantoin <=> Allantoate. (S)-Allantoin + H2O <=> Allantoate (R02425, EC 3.5.2.5). Catalysed by allantoinase: puuE (CIT37_23460).
* Urea <=> HCO3- + Ammonia. Urea + 2 H2O <=> HCO3- + 2 Ammonia (R13420, EC 3.5.1.5). Catalysed by urease subunit alpha: ureC (CIT37_06190); urease subunit beta: CIT37_06200; urease subunit gamma: CIT37_06205.
* Ammonia <=> L-Glutamine. ATP + L-Glutamate + Ammonia <=> ADP + Orthophosphate + L-Glutamine (R00253, EC 6.3.1.2). Catalysed by glutamine synthetase: CIT37_02575, CIT37_08920, glnA (CIT37_29425), CIT37_33160.
* Allantoate <=> (S)-Ureidoglycine. Allantoate + H2O <=> (S)-Ureidoglycine + Ammonia + CO2 (R02423, EC 3.5.3.9). Catalysed by allantoate deiminase: CIT37_23515.
* (S)-Allantoin <=> (R)(-)-Allantoin (R03925, EC 5.1.99.3). Catalysed by allantoin racemase: CIT37_26500.
* Urate <=> 5-Hydroxyisourate. Urate + NADH + H+ + Oxygen <=> 5-Hydroxyisourate + NAD+ + H2O (R09514, EC 1.14.13.113). Catalysed by FAD-dependent urate hydroxylase: CIT37_37100.
* Acrylic acid <=> Propenoyl-CoA. Acetyl-CoA + Acrylic acid <=> Acetate + Propenoyl-CoA (R05509, EC 2.8.3.12). Catalysed by glutaconate CoA-transferase, subunit A: CIT37_34300; glutaconate CoA-transferase, subunit B: CIT37_34295.
* Acrylic acid <=> Acrylamide. Acrylic acid + Ammonia <=> Acrylamide + H2O (R05551, EC 3.5.1.4). Catalysed by amidase: CIT37_07140, CIT37_09455, CIT37_13510, CIT37_13760, CIT37_18690, CIT37_20965, CIT37_30120, CIT37_36900, CIT37_39035.
* Acrylamide <=> Acrylonitrile. Acrylamide <=> Acrylonitrile + H2O (R05379, EC 4.2.1.84). Catalysed by nitrile hydratase subunit alpha: nthA (CIT37_31440); nitrile hydratase subunit beta: nthB (CIT37_31445).
* 3'-Phosphoadenylyl sulfate <=> Adenylyl sulfate. 3'-Phosphoadenylyl sulfate + H2O <=> Adenylyl sulfate + Orthophosphate (R00508, EC 3.1.3.7). Catalysed by 3'(2'), 5'-bisphosphate nucleotidase: CIT37_02025.
* Sulfite <=> Sulfate. Sulfite + H2O + 2 Ferricytochrome c <=> Sulfate + 2 Ferrocytochrome c + 2 H+ (R00528, EC 1.8.2.1). Catalysed by sulfite dehydrogenase (cytochrome) subunit B: CIT37_18810; sulfite dehydrogenase (cytochrome) subunit A: CIT37_18815.
* O-Succinyl-L-homoserine + Hydrogen sulfide <=> L-Homocysteine + Succinate (R01288, EC 2.5.1.-). Catalysed by O-succinylhomoserine sulfhydrylase: CIT37_08740.
* 3-Oxoadipate <=> 2-Maleylacetate. 3-Oxoadipate + NAD+ <=> 2-Maleylacetate + NADH + H+ (R02988, EC 1.3.1.32). Catalysed by maleylacetate reductase: CIT37_09325, CIT37_35540, CIT37_36375, CIT37_37005.
* 3-Oxoadipate <=> 2-Maleylacetate. 3-Oxoadipate + NADP+ <=> 2-Maleylacetate + NADPH + H+ (R02989, EC 1.3.1.32). Catalysed by maleylacetate reductase: CIT37_09325, CIT37_35540, CIT37_36375, CIT37_37005.
* Methanethiol <=> Hydrogen sulfide. Methanethiol + Oxygen + H2O <=> Hydrogen sulfide + Formaldehyde + Hydrogen peroxide (R01851, EC 1.8.3.4). Catalysed by methanethiol oxidase: CIT37_08035.
* Methanethiol <=> Dimethyl sulfide. S-Adenosyl-L-methionine + Methanethiol <=> S-Adenosyl-L-homocysteine + Dimethyl sulfide (R11546, EC 2.1.1.334). Catalysed by methanethiol S-methyltransferase: CIT37_16210, CIT37_25595, CIT37_39470.
* Anthranilate <=> Anthraniloyl-CoA. ATP + Anthranilate + CoA <=> AMP + Diphosphate + Anthraniloyl-CoA (R00982, EC 6.2.1.32). Catalysed by 2-aminobenzoate-CoA ligase: CIT37_23905.
* Anthraniloyl-CoA <=> 2-Amino-5-oxocyclohex-1-enecarbonyl-CoA. Anthraniloyl-CoA + Oxygen + 2 NADH + 2 H+ <=> 2-Amino-5-oxocyclohex-1-enecarbonyl-CoA + H2O + 2 NAD+ (R03998, EC 1.14.13.40). Catalysed by anthraniloyl-CoA monooxygenase: CIT37_23880.
* Anthraniloyl-CoA <=> 2-Amino-5-oxocyclohex-1-enecarbonyl-CoA. Anthraniloyl-CoA + Oxygen + 2 NADPH + 2 H+ <=> 2-Amino-5-oxocyclohex-1-enecarbonyl-CoA + H2O + 2 NADP+ (R03999, EC 1.14.13.40). Catalysed by anthraniloyl-CoA monooxygenase: CIT37_23880.
* Nitrogen <=> Ammonia. 16 ATP + Nitrogen + 8 Reduced ferredoxin + 8 H+ + 16 H2O <=> 16 Orthophosphate + 16 ADP + 8 Oxidized ferredoxin + 2 Ammonia + Hydrogen (R05185, EC 1.18.6.1). Catalysed by nitrogenase molybdenum-iron protein alpha chain: nifD; nitrogenase iron protein NifH: nifH; nitrogenase molybdenum-iron protein beta chain: nifK.
* Thiosulfate <=> Sulfite. Thiosulfate + Cyanide ion <=> Sulfite + Thiocyanate (R01931, EC 2.8.1.1). Catalysed by thiosulfate/3-mercaptopyruvate sulfurtransferase: sseA (CIT37_21160), CIT37_25625, CIT37_40915.
* Parapyruvate <=> Pyruvate. Parapyruvate <=> 2 Pyruvate (R00008, EC 4.1.3.17). Catalysed by 4-hydroxy-4-methyl-2-oxoglutarate aldolase: CIT37_34675.
* D-Glucose 1-phosphate <=> UDP-glucose. UTP + D-Glucose 1-phosphate <=> Diphosphate + UDP-glucose (R00289, EC 2.7.7.9). Catalysed by UTP--glucose-1-phosphate uridylyltransferase: CIT37_05980.
* UDP-glucose <=> UDP-glucuronate. UDP-glucose + H2O + 2 NAD+ <=> UDP-glucuronate + 2 NADH + 2 H+ (R00286, EC 1.1.1.22). Catalysed by UDPglucose 6-dehydrogenase: CIT37_08470.
* 4-Carboxy-4-hydroxy-2-oxoadipate <=> Pyruvate + Oxaloacetate. 4-Carboxy-4-hydroxy-2-oxoadipate <=> Oxaloacetate + Pyruvate (R00350, EC 4.1.3.17). Catalysed by 4-hydroxy-4-methyl-2-oxoglutarate aldolase: CIT37_34675.
* O-Phospho-L-serine <=> L-Serine. O-Phospho-L-serine + H2O <=> L-Serine + Orthophosphate (R00582, EC 3.1.3.3). Catalysed by phosphoserine phosphatase: serB (CIT37_22065).
* Ethanol <=> Acetaldehyde. Ethanol + NAD+ <=> Acetaldehyde + NADH + H+ (R00754, EC 1.1.1.1). Catalysed by S-(hydroxymethyl)glutathione dehydrogenase / alcohol dehydrogenase: CIT37_07155, CIT37_08235, CIT37_23155; alcohol dehydrogenase, propanol-preferring: adhP (CIT37_26065), CIT37_33550, CIT37_39680.
* D-Fructose 1-phosphate <=> Glycerone phosphate. D-Fructose 1-phosphate <=> Glycerone phosphate + D-Glyceraldehyde (R02568, EC 4.1.2.13). Catalysed by fructose-bisphosphate aldolase, class I: CIT37_05875; fructose-bisphosphate aldolase, class II: fba.
* D-Glucose 1-phosphate <=> alpha-D-Glucose. D-Glucose 1-phosphate + H2O <=> alpha-D-Glucose + Orthophosphate (R00947, EC 3.1.3.10). Catalysed by glucose-1-phosphatase: CIT37_16370, CIT37_30050.
* alpha-D-Glucose <=> beta-D-Glucose (R01602, EC 5.1.3.3). Catalysed by aldose 1-epimerase: CIT37_37495.
* beta-D-Glucose <=> D-Glucono-1,5-lactone. beta-D-Glucose + NAD+ <=> D-Glucono-1,5-lactone + NADH + H+ (R01520, EC 1.1.1.47). Catalysed by glucose 1-dehydrogenase: CIT37_19200, CIT37_20640.
* D-Glucono-1,5-lactone <=> D-Gluconic acid. D-Glucono-1,5-lactone + H2O <=> D-Gluconic acid (R01519, EC 3.1.1.17). Catalysed by gluconolactonase: CIT37_02115, CIT37_12530, CIT37_21120, CIT37_22355, CIT37_22735, CIT37_38805, CIT37_39480, CIT37_39520.
* beta-D-Glucose <=> D-Glucono-1,5-lactone. beta-D-Glucose + NADP+ <=> D-Glucono-1,5-lactone + NADPH + H+ (R01521, EC 1.1.1.47). Catalysed by glucose 1-dehydrogenase: CIT37_19200, CIT37_20640.
* beta-D-Glucose <=> beta-D-Glucose 6-phosphate. ATP + beta-D-Glucose <=> ADP + beta-D-Glucose 6-phosphate (R01600, EC 2.7.1.2). Catalysed by glucokinase: glk (CIT37_31140).
* alpha-D-Glucose <=> alpha-D-Glucose 6-phosphate. ATP + alpha-D-Glucose <=> ADP + alpha-D-Glucose 6-phosphate (R01786, EC 2.7.1.2). Catalysed by glucokinase: glk.
* D-Glucose 1-phosphate <=> alpha-D-Glucose 6-phosphate (R00959, EC 5.4.2.2). Catalysed by phosphoglucomutase: pgm (CIT37_00695); phosphomannomutase / phosphoglucomutase: CIT37_08445, CIT37_15095.
* 4-Methoxybenzoate <=> 4-Hydroxybenzoate. 4-Methoxybenzoate + Reduced acceptor + Oxygen <=> 4-Hydroxybenzoate + Formaldehyde + Acceptor + H2O (R01306, EC 1.14.99.15). Catalysed by 4-methoxybenzoate monooxygenase (O-demethylating): CIT37_09060.
* Benzoyl phosphate <=> Benzoate. Benzoyl phosphate + H2O <=> Benzoate + Orthophosphate (R01421, EC 3.6.1.7). Catalysed by acylphosphatase: CIT37_28010.
* Pyridoxine <=> Pyridoxal. Pyridoxine + NADP+ <=> Pyridoxal + NADPH + H+ (R01708, EC 1.1.1.65). Catalysed by pyridoxine 4-dehydrogenase: CIT37_37350.
* Pyridoxamine <=> Pyridoxal. Pyridoxamine + H2O + Oxygen <=> Pyridoxal + Ammonia + Hydrogen peroxide (R01710, EC 1.4.3.5). Catalysed by pyridoxamine 5'-phosphate oxidase: pdxH (CIT37_40455).
* Pyridoxine <=> Pyridoxal. Pyridoxine + Oxygen <=> Pyridoxal + Hydrogen peroxide (R01711, EC 1.4.3.5). Catalysed by pyridoxamine 5'-phosphate oxidase: pdxH.
* L-Homoserine <=> O-Phospho-L-homoserine. ATP + L-Homoserine <=> ADP + O-Phospho-L-homoserine (R01771, EC 2.7.1.39). Catalysed by homoserine kinase type II: CIT37_07480.
* O-Phospho-L-homoserine <=> L-Threonine. O-Phospho-L-homoserine + H2O <=> L-Threonine + Orthophosphate (R01466, EC 4.2.3.1). Catalysed by threonine synthase: thrC (CIT37_16005), CIT37_18935, CIT37_30285.
* L-Threonine <=> Glycine. L-Threonine <=> Glycine + Acetaldehyde (R00751, EC 4.1.2.48). Catalysed by threonine aldolase: CIT37_25795.
* L-Homoserine <=> L-Aspartate 4-semialdehyde. L-Homoserine + NAD+ <=> L-Aspartate 4-semialdehyde + NADH + H+ (R01773, EC 1.1.1.3). Catalysed by homoserine dehydrogenase: CIT37_32360.
* L-Homoserine <=> L-Aspartate 4-semialdehyde. L-Homoserine + NADP+ <=> L-Aspartate 4-semialdehyde + NADPH + H+ (R01775, EC 1.1.1.3). Catalysed by homoserine dehydrogenase: CIT37_32360.
* L-Homoserine <=> O-Succinyl-L-homoserine. Succinyl-CoA + L-Homoserine <=> CoA + O-Succinyl-L-homoserine (R01777, EC 2.3.1.46). Catalysed by homoserine O-acetyltransferase/O-succinyltransferase: CIT37_06665, CIT37_16600, CIT37_21230; homoserine O-succinyltransferase/O-acetyltransferase: CIT37_13520.
* Androstenedione <=> Androsta-1,4-diene-3,17-dione. Androstenedione + Acceptor <=> Androsta-1,4-diene-3,17-dione + Reduced acceptor (R09884, EC 1.3.99.4). Catalysed by 3-oxosteroid 1-dehydrogenase: CIT37_03700, CIT37_04025.
